One subsystem of Lactobacillus johnsonii strain UMNLJ54 (Tjmoutinho/Lactobacillus), a genome-scale metabolic model of Lactobacillus johnsonii: 8 reactions and 7 genes.
The model file names no subsystems; reactions are grouped by the subsystem or pathway that their identifiers have in BiGG, VMH, KEGG or MetaCyc, so a group may be only a fragment of its pathway.

1. Nicotinamide amidohydrolase, EC 3.5.1.19, 3.5.1.4
   H2O + Nicotinamide -> NH3 + Niacin  (cytosol)
   Genes: 33959_._338_._peg_._1460

2. Nicotinate D-ribonucleotide:diphosphate phosphoribosyltransferase, EC 2.4.2.11
   PPi + Nicotinate ribonucleotide <-> PRPP + Niacin  (cytosol)
   Genes: 33959_._338_._peg_._1271

3. Nicotinate-nucleotide:pyrophosphate phosphoribosyltransferase (carboxylating), EC 2.4.2.19
   H+ + PRPP + Quinolinate -> CO2 + PPi + Nicotinate ribonucleotide  (cytosol)
   Genes: 33959_._338_._peg_._506

4. ATP:nicotinamide-nucleotide adenylyltransferase, EC 2.7.7.1, 2.7.7.18
   ATP + Nicotinate ribonucleotide <-> PPi + Deamido-NAD  (cytosol)
   Genes: 33959_._338_._peg_._1146 or 33959_._338_._peg_._1146

5. deamido-NAD+:ammonia ligase (AMP-forming), EC 6.3.1.5, 6.3.5.1
   ATP + NH3 + Deamido-NAD -> NAD + PPi + AMP + 2 H+  (cytosol)
   Genes: 33959_._338_._peg_._1270

6. ATP:N-ribosylnicotinamide 5'-phosphotransferase, EC 2.7.1.22
   ATP + N-Ribosylnicotinamide <-> ADP + H+ + Nicotinamide ribonucleotide  (cytosol)
   Genes: 33959_._338_._peg_._68

7. ATP:nicotinamide-nucleotide adenylyltransferase, EC 2.7.7.1, 2.7.7.18
   ATP + Nicotinamide ribonucleotide <-> NAD + PPi  (cytosol)
   Genes: 33959_._338_._peg_._1146

8. ATP:NAD+ 2'-phosphotransferase, EC 2.7.1.23
   ATP + NAD <-> NADP + ADP + H+  (cytosol)
   Genes: 33959_._338_._peg_._406

Subsystem: Nicotinate and nicotinamide metabolism